# Cardiolipin Biosynthesis CL(14:0/18:1(9Z)/20:3(8Z,11Z,14Z)/20:3(8Z,11Z,14Z)) (SMP0083125, PW084143)

Organism: Caenorhabditis elegans
Category: Metabolic

## Summary
Cardiolipin (CL) is an important component of the inner mitochondrial membrane where it constitutes about 20% of the total lipid composition. It is essential for the optimal function of numerous enzymes that are involved in mitochondrial energy metabolism (Wikipedia). Cardiolipin biosynthesis occurs mainly in the mitochondria, but there also exists an alternative synthesis route for CDP-diacylglycerol that takes place in the endoplasmic reticulum. This second route may supplement this pathway. All membrane-localized enzymes are coloured dark green in the image. First, dihydroxyacetone phosphate (or glycerone phosphate) from glycolysis is used by the cytosolic enzyme glycerol-3-phosphate dehydrogenase [NAD(+)] to synthesize sn-glycerol 3-phosphate. Second, the mitochondrial outer membrane enzyme glycerol-3-phosphate acyltransferase esterifies an acyl-group to the sn-1 position of sn-glycerol 3-phosphate to form 1-acyl-sn-glycerol 3-phosphate (lysophosphatidic acid or LPA). Third, the enzyme 1-acyl-sn-glycerol-3-phosphate acyltransferase converts LPA into phosphatidic acid (PA or 1,2-diacyl-sn-glycerol 3-phosphate) by esterifying an acyl-group to the sn-2 position of the glycerol backbone. PA is then transferred to the inner mitochondrial membrane to continue cardiolipin synthesis. Fourth, magnesium-dependent phosphatidate cytidylyltransferase catalyzes the conversion of PA into CDP-diacylglycerol. Fifth, CDP-diacylglycerol--glycerol-3-phosphate 3-phosphatidyltransferase synthesizes phosphatidylglycerophosphate (PGP). Sixth, phosphatidylglycerophosphatase and protein-tyrosine phosphatase dephosphorylates PGP to form phosphatidylglycerol (PG). Last, cardiolipin synthase catalyzes the synthesis of cardiolipin by transferring a phosphatidyl group from a second CDP-diacylglycerol to PG.

## Reactions
1. NADH + Dihydroxyacetone phosphate + Hydrogen Ion => NAD + Glycerol 3-phosphate; catalyst: Glycerol-3-phosphate dehydrogenase [NAD(+)], cytoplasmic (gpdh-2)
2. Tetradecanoyl-CoA + Glycerol 3-phosphate => Coenzyme A + LPA(14:0/0:0); catalyst: Probable glycerol-3-phosphate acyltransferase, mitochondrial (acl-6)
3. Oleoyl-CoA + LPA(14:0/0:0) => Coenzyme A + PA(14:0/18:1(9Z)); catalyst: Putative 1-acyl-sn-glycerol-3-phosphate acyltransferase acl-1 (acl-1)
4. Transport: PA(14:0/18:1(9Z)) [Mitochondrial Outer Membrane] => PA(14:0/18:1(9Z)) [Mitochondrial Inner Membrane]
5. Cytidine triphosphate + PA(14:0/18:1(9Z)) => CDP-DG(14:0/18:1(9Z)) + Pyrophosphate; catalyst: Phosphatidate cytidylyltransferase (cdgs-1); EC 2.7.7.41
6. CDP-DG(14:0/18:1(9Z)) + Glycerol 3-phosphate => Cytidine monophosphate + PGP(14:0/18:1(9Z)); catalyst: CDP-diacylglycerol--glycerol-3-phosphate 3-phosphatidyltransferase (pgs-1); EC 2.7.8.5
7. Water + PGP(14:0/18:1(9Z)) => PG(14:0/18:1(9Z)) + Phosphate; catalyst: Uncharacterized protein (F13D11.3)
8. PG(14:0/18:1(9Z)) + CDP-DG(20:3(8Z,11Z,14Z)/20:3(8Z,11Z,14Z)) => Cytidine monophosphate + CL(14:0/18:1(9Z)/20:3(8Z,11Z,14Z)/20:3(8Z,11Z,14Z)); catalyst: Probable cardiolipin synthase (CMP-forming) (crls-1)

## Linked pathways
Glycolysis via Dihydroxyacetone phosphate

## Proteins
Probable glycerol-3-phosphate dehydrogenase 2 (gpdh-2, P34517); Probable cardiolipin synthase (CMP-forming) (crls-1, O01916); Uncharacterized protein (F13D11.3, Q19388); CDP-diacylglycerol--glycerol-3-phosphate 3-phosphatidyltransferase (pgs-1, Q9BL79); Phosphatidate cytidylyltransferase (cdgs-1, P53439); Putative 1-acyl-sn-glycerol-3-phosphate acyltransferase acl-1 (acl-1, Q93841); Probable glycerol-3-phosphate acyltransferase, mitochondrial (acl-6, Q22949)

## Metabolites
CDP-DG(14:0/18:1(9Z)); CDP-DG(20:3(8Z,11Z,14Z)/20:3(8Z,11Z,14Z)); CL(14:0/18:1(9Z)/20:3(8Z,11Z,14Z)/20:3(8Z,11Z,14Z)); Coenzyme A; Cytidine monophosphate; Cytidine triphosphate; Dihydroxyacetone phosphate; Glycerol 3-phosphate; Hydrogen Ion; LPA(14:0/0:0); NAD; NADH; Oleoyl-CoA; PA(14:0/18:1(9Z)); PG(14:0/18:1(9Z)); PGP(14:0/18:1(9Z)); Phosphate; Pyrophosphate; Tetradecanoyl-CoA; Water

## References
PMID 22409430, PMID 28978773, PMID 26121959